Glycerolipid metabolism in Staphylococcus aureus subsp. aureus NCTC 8325
Subsystem of KBase model GCF_000013425.1, a genome-scale metabolic model of Staphylococcus aureus subsp. aureus NCTC 8325. It holds 3 reactions and 5 genes.
The model file names no subsystems; reactions are grouped by the subsystem or pathway that their identifiers have in BiGG, VMH, KEGG or MetaCyc, so a group may be only a fragment of its pathway.

1. ATP:glycerol 3-phosphotransferase, EC 2.7.1.30
   ATP + Glycerol <=> ADP + H+ + Glycerol-3-phosphate  (cytosol)
   Genes: glpK
   KEGG R00847

2. Glycerol:NAD+ oxidoreductase, EC 1.1.1.-, 1.1.1.1, 1.1.1.21
   NAD + Glycerol <=> NADH + H+ + D-Glyceraldehyde  (cytosol)
   Genes: SAOUHSC_00608 and SAOUHSC_00113
   KEGG R01036

3. D-Glyceraldehyde:NAD+ oxidoreductase, EC 1.2.1.3
   H2O + NAD + D-Glyceraldehyde => NADH + 2 H+ + Glycerate  (cytosol)
   Genes: SAOUHSC_02142 and SAOUHSC_02363
   KEGG R01752

Genes: glpK, SAOUHSC_00608, SAOUHSC_00113, SAOUHSC_02142, SAOUHSC_02363